A KEGG organism pathway
Organism: Mycobacterium lacus (Prokaryotes > Bacteria > Actinomycetota > Mycobacterium)
Genes are placed on KEGG's reference pathway by orthology. The organism may not use every step.
Only part of this genome's gene assignments is listed here. (part 1 of 8)

## Reaction sequence 1
1) Acetyl-[acyl-carrier protein] + Malonyl-[acyl-carrier protein] <=> Acetoacetyl-[acp]. Acetyl-[acyl-carrier protein] + Malonyl-[acyl-carrier protein] <=> Acetoacetyl-[acp] + CO2 + Acyl-carrier protein (R04355, EC 2.3.1.-). Catalysed by fatty acid synthase, bacteria type: fas (MLAC_10670).
2) Acetoacetyl-[acp] <=> (3R)-3-Hydroxybutanoyl-[acyl-carrier protein]. (3R)-3-Hydroxybutanoyl-[acyl-carrier protein] + NADP+ <=> Acetoacetyl-[acp] + NADPH + H+ (R04533, EC 1.1.1.100, 2.3.1.-). Catalysed by 3-oxoacyl-[acyl-carrier protein] reductase: fabG2 (MLAC_10150), fabG4 (MLAC_39450), MLAC_47450; fatty acid synthase, bacteria type: fas.
3) (3R)-3-Hydroxybutanoyl-[acyl-carrier protein] <=> But-2-enoyl-[acyl-carrier protein]. (3R)-3-Hydroxybutanoyl-[acyl-carrier protein] <=> But-2-enoyl-[acyl-carrier protein] + H2O (R04428, EC 2.3.1.-). Catalysed by fatty acid synthase, bacteria type: fas.
4) But-2-enoyl-[acyl-carrier protein] <=> Butyryl-[acp]. Butyryl-[acp] + NAD+ <=> But-2-enoyl-[acyl-carrier protein] + NADH + H+ (R04429, EC 2.3.1.-). Catalysed by fatty acid synthase, bacteria type: fas.
5) Butyryl-[acp] + Malonyl-[acyl-carrier protein] <=> 3-Oxohexanoyl-[acp]. Butyryl-[acp] + Malonyl-[acyl-carrier protein] <=> 3-Oxohexanoyl-[acp] + CO2 + Acyl-carrier protein (R04952, EC 2.3.1.-). Catalysed by fatty acid synthase, bacteria type: fas.
6) 3-Oxohexanoyl-[acp] <=> (3R)-3-Hydroxyhexanoyl-[acyl-carrier protein]. (3R)-3-Hydroxyhexanoyl-[acyl-carrier protein] + NADP+ <=> 3-Oxohexanoyl-[acp] + NADPH + H+ (R04953, EC 1.1.1.100, 2.3.1.-). Catalysed by 3-oxoacyl-[acyl-carrier protein] reductase: fabG2, fabG4, MLAC_47450; fatty acid synthase, bacteria type: fas.
7) (3R)-3-Hydroxyhexanoyl-[acyl-carrier protein] <=> trans-Hex-2-enoyl-[acp]. (3R)-3-Hydroxyhexanoyl-[acyl-carrier protein] <=> trans-Hex-2-enoyl-[acp] + H2O (R04954, EC 2.3.1.-). Catalysed by fatty acid synthase, bacteria type: fas.
8) trans-Hex-2-enoyl-[acp] <=> Hexanoyl-[acp]. Hexanoyl-[acp] + NAD+ <=> trans-Hex-2-enoyl-[acp] + NADH + H+ (R04955, EC 2.3.1.-). Catalysed by fatty acid synthase, bacteria type: fas.
9) Hexanoyl-[acp] + Malonyl-[acyl-carrier protein] <=> 3-Oxooctanoyl-[acp]. Hexanoyl-[acp] + Malonyl-[acyl-carrier protein] <=> 3-Oxooctanoyl-[acp] + CO2 + Acyl-carrier protein (R04957, EC 2.3.1.-). Catalysed by fatty acid synthase, bacteria type: fas.
10) 3-Oxooctanoyl-[acp] <=> (3R)-3-Hydroxyoctanoyl-[acyl-carrier protein]. (3R)-3-Hydroxyoctanoyl-[acyl-carrier protein] + NADP+ <=> 3-Oxooctanoyl-[acp] + NADPH + H+ (R04536, EC 1.1.1.100, 2.3.1.-). Catalysed by 3-oxoacyl-[acyl-carrier protein] reductase: fabG2, fabG4, MLAC_47450; fatty acid synthase, bacteria type: fas.
11) (3R)-3-Hydroxyoctanoyl-[acyl-carrier protein] <=> trans-Oct-2-enoyl-[acp]. (3R)-3-Hydroxyoctanoyl-[acyl-carrier protein] <=> trans-Oct-2-enoyl-[acp] + H2O (R04537, EC 2.3.1.-). Catalysed by fatty acid synthase, bacteria type: fas.
12) trans-Oct-2-enoyl-[acp] <=> Octanoyl-[acp]. Octanoyl-[acp] + NAD+ <=> trans-Oct-2-enoyl-[acp] + NADH + H+ (R04958, EC 2.3.1.-). Catalysed by fatty acid synthase, bacteria type: fas.
13) Octanoyl-[acp] + Malonyl-[acyl-carrier protein] <=> 3-Oxodecanoyl-[acp]. Octanoyl-[acp] + Malonyl-[acyl-carrier protein] <=> 3-Oxodecanoyl-[acp] + CO2 + Acyl-carrier protein (R04960, EC 2.3.1.-). Catalysed by fatty acid synthase, bacteria type: fas.
14) 3-Oxodecanoyl-[acp] <=> (3R)-3-Hydroxydecanoyl-[acyl-carrier protein]. (3R)-3-Hydroxydecanoyl-[acyl-carrier protein] + NADP+ <=> 3-Oxodecanoyl-[acp] + NADPH (R04534, EC 1.1.1.100, 2.3.1.-). Catalysed by 3-oxoacyl-[acyl-carrier protein] reductase: fabG2, fabG4, MLAC_47450; fatty acid synthase, bacteria type: fas.
15) (3R)-3-Hydroxydecanoyl-[acyl-carrier protein] <=> trans-Dec-2-enoyl-[acp]. (3R)-3-Hydroxydecanoyl-[acyl-carrier protein] <=> trans-Dec-2-enoyl-[acp] + H2O (R04535, EC 2.3.1.-). Catalysed by fatty acid synthase, bacteria type: fas.
16) trans-Dec-2-enoyl-[acp] <=> Decanoyl-[acp]. Decanoyl-[acp] + NAD+ <=> trans-Dec-2-enoyl-[acp] + NADH + H+ (R04961, EC 2.3.1.-). Catalysed by fatty acid synthase, bacteria type: fas.
17) Decanoyl-[acp] + Malonyl-[acyl-carrier protein] <=> 3-Oxododecanoyl-[acp]. Decanoyl-[acp] + Malonyl-[acyl-carrier protein] <=> 3-Oxododecanoyl-[acp] + CO2 + Acyl-carrier protein (R04963, EC 2.3.1.-). Catalysed by fatty acid synthase, bacteria type: fas.
18) 3-Oxododecanoyl-[acp] <=> (3R)-3-Hydroxydodecanoyl-[acyl-carrier protein]. (3R)-3-Hydroxydodecanoyl-[acyl-carrier protein] + NADP+ <=> 3-Oxododecanoyl-[acp] + NADPH + H+ (R04964, EC 1.1.1.100, 2.3.1.-). Catalysed by 3-oxoacyl-[acyl-carrier protein] reductase: fabG2, fabG4, MLAC_47450; fatty acid synthase, bacteria type: fas.
19) (3R)-3-Hydroxydodecanoyl-[acyl-carrier protein] <=> trans-Dodec-2-enoyl-[acp]. (3R)-3-Hydroxydodecanoyl-[acyl-carrier protein] <=> trans-Dodec-2-enoyl-[acp] + H2O (R04965, EC 2.3.1.-). Catalysed by fatty acid synthase, bacteria type: fas.
20) trans-Dodec-2-enoyl-[acp] <=> Dodecanoyl-[acyl-carrier protein]. Dodecanoyl-[acyl-carrier protein] + NAD+ <=> trans-Dodec-2-enoyl-[acp] + NADH + H+ (R04724, EC 2.3.1.-). Catalysed by fatty acid synthase, bacteria type: fas.
21) Dodecanoyl-[acyl-carrier protein] + Malonyl-[acyl-carrier protein] <=> 3-Oxotetradecanoyl-[acp]. Dodecanoyl-[acyl-carrier protein] + Malonyl-[acyl-carrier protein] <=> 3-Oxotetradecanoyl-[acp] + CO2 + Acyl-carrier protein (R04726, EC 2.3.1.-). Catalysed by fatty acid synthase, bacteria type: fas.
22) 3-Oxotetradecanoyl-[acp] <=> (3R)-3-Hydroxytetradecanoyl-[acyl-carrier protein]. (3R)-3-Hydroxytetradecanoyl-[acyl-carrier protein] + NADP+ <=> 3-Oxotetradecanoyl-[acp] + NADPH + H+ (R04566, EC 1.1.1.100, 2.3.1.-). Catalysed by 3-oxoacyl-[acyl-carrier protein] reductase: fabG2, fabG4, MLAC_47450; fatty acid synthase, bacteria type: fas.
23) (3R)-3-Hydroxytetradecanoyl-[acyl-carrier protein] <=> trans-Tetradec-2-enoyl-[acp]. (3R)-3-Hydroxytetradecanoyl-[acyl-carrier protein] <=> trans-Tetradec-2-enoyl-[acp] + H2O (R04568, EC 2.3.1.-). Catalysed by fatty acid synthase, bacteria type: fas.
24) trans-Tetradec-2-enoyl-[acp] <=> Tetradecanoyl-[acp]. Tetradecanoyl-[acp] + NAD+ <=> trans-Tetradec-2-enoyl-[acp] + NADH + H+ (R04966, EC 2.3.1.-). Catalysed by fatty acid synthase, bacteria type: fas.
25) Tetradecanoyl-[acp] + Malonyl-[acyl-carrier protein] <=> 3-Oxohexadecanoyl-[acp]. Tetradecanoyl-[acp] + Malonyl-[acyl-carrier protein] <=> 3-Oxohexadecanoyl-[acp] + CO2 + Acyl-carrier protein (R04968, EC 2.3.1.-). Catalysed by fatty acid synthase, bacteria type: fas.
26) 3-Oxohexadecanoyl-[acp] <=> (3R)-3-Hydroxypalmitoyl-[acyl-carrier protein]. (3R)-3-Hydroxypalmitoyl-[acyl-carrier protein] + NADP+ <=> 3-Oxohexadecanoyl-[acp] + NADPH + H+ (R04543, EC 1.1.1.100, 2.3.1.-). Catalysed by 3-oxoacyl-[acyl-carrier protein] reductase: fabG2, fabG4, MLAC_47450; fatty acid synthase, bacteria type: fas.
27) (3R)-3-Hydroxypalmitoyl-[acyl-carrier protein] <=> trans-Hexadec-2-enoyl-[acp]. (3R)-3-Hydroxypalmitoyl-[acyl-carrier protein] <=> trans-Hexadec-2-enoyl-[acp] + H2O (R04544, EC 2.3.1.-). Catalysed by fatty acid synthase, bacteria type: fas.
28) trans-Hexadec-2-enoyl-[acp] <=> Hexadecanoyl-[acp]. Hexadecanoyl-[acp] + NAD+ <=> trans-Hexadec-2-enoyl-[acp] + NADH + H+ (R04969, EC 2.3.1.-). Catalysed by fatty acid synthase, bacteria type: fas.

## Reaction sequence 2 (genes listed for only part of it)
1) Palmitoyl-CoA <=> trans-Hexadec-2-enoyl-CoA. Palmitoyl-CoA + FAD <=> trans-Hexadec-2-enoyl-CoA + FADH2 (R01279, EC 1.3.8.7, 1.3.8.8). Catalysed by acyl-CoA dehydrogenase: MLAC_02800, MLAC_06000, fadE23 (MLAC_30800), fadE13 (MLAC_31820), fadE4 (MLAC_39560), fadE2 (MLAC_40670), fadE1 (MLAC_40960), MLAC_41960, MLAC_44760; long-chain-acyl-CoA dehydrogenase: fadE20 (MLAC_26560).
2) trans-Hexadec-2-enoyl-CoA <=> (S)-3-Hydroxyhexadecanoyl-CoA. (S)-3-Hydroxyhexadecanoyl-CoA <=> trans-Hexadec-2-enoyl-CoA + H2O (R04738, EC 4.2.1.17). Catalysed by enoyl-CoA hydratase: echA8 (MLAC_06300), echA12 (MLAC_13380), echA14 (MLAC_25650), echA17 (MLAC_29810); 3-hydroxyacyl-CoA dehydrogenase / enoyl-CoA hydratase / 3-hydroxybutyryl-CoA epimerase: fadB (MLAC_03430).
3) (S)-3-Hydroxyhexadecanoyl-CoA <=> 3-Oxopalmitoyl-CoA. (S)-3-Hydroxyhexadecanoyl-CoA + NAD+ <=> 3-Oxopalmitoyl-CoA + NADH + H+ (R04737, EC 1.1.1.35). Catalysed by 3-hydroxyacyl-CoA dehydrogenase / enoyl-CoA hydratase / 3-hydroxybutyryl-CoA epimerase: fadB.
4) 3-Oxopalmitoyl-CoA <=> Tetradecanoyl-CoA + Acetyl-CoA. Tetradecanoyl-CoA + Acetyl-CoA <=> CoA + 3-Oxopalmitoyl-CoA (R03991, EC 2.3.1.16). Catalysed by acetyl-CoA acyltransferase: atoB (MLAC_02040), MLAC_02810, MLAC_07390, ltp1 (MLAC_27170).
5) Tetradecanoyl-CoA <=> trans-Tetradec-2-enoyl-CoA. Tetradecanoyl-CoA + FAD <=> trans-Tetradec-2-enoyl-CoA + FADH2 (R03990, EC 1.3.8.7, 1.3.8.8). Catalysed by acyl-CoA dehydrogenase: MLAC_02800, MLAC_06000, fadE23, fadE13, fadE4, fadE2, fadE1, MLAC_41960, MLAC_44760; long-chain-acyl-CoA dehydrogenase: fadE20.
6) trans-Tetradec-2-enoyl-CoA <=> (S)-3-Hydroxytetradecanoyl-CoA. (S)-3-Hydroxytetradecanoyl-CoA <=> trans-Tetradec-2-enoyl-CoA + H2O (R04740, EC 4.2.1.17). Catalysed by enoyl-CoA hydratase: echA8, echA12, echA14, echA17; 3-hydroxyacyl-CoA dehydrogenase / enoyl-CoA hydratase / 3-hydroxybutyryl-CoA epimerase: fadB.
7) (S)-3-Hydroxytetradecanoyl-CoA <=> 3-Oxotetradecanoyl-CoA. (S)-3-Hydroxytetradecanoyl-CoA + NAD+ <=> 3-Oxotetradecanoyl-CoA + NADH (R04739, EC 1.1.1.35). Catalysed by 3-hydroxyacyl-CoA dehydrogenase / enoyl-CoA hydratase / 3-hydroxybutyryl-CoA epimerase: fadB.
8) 3-Oxotetradecanoyl-CoA <=> Lauroyl-CoA + Acetyl-CoA. Lauroyl-CoA + Acetyl-CoA <=> CoA + 3-Oxotetradecanoyl-CoA (R03858, EC 2.3.1.16). Catalysed by acetyl-CoA acyltransferase: atoB, MLAC_02810, MLAC_07390, ltp1.
9) Lauroyl-CoA <=> 2-trans-Dodecenoyl-CoA. Lauroyl-CoA + FAD <=> 2-trans-Dodecenoyl-CoA + FADH2 (R03857, EC 1.3.8.7, 1.3.8.8). Catalysed by acyl-CoA dehydrogenase: MLAC_02800, MLAC_06000, fadE23, fadE13, fadE4, fadE2, fadE1, MLAC_41960, MLAC_44760; long-chain-acyl-CoA dehydrogenase: fadE20.
10) 2-trans-Dodecenoyl-CoA <=> (S)-3-Hydroxydodecanoyl-CoA. (S)-3-Hydroxydodecanoyl-CoA <=> 2-trans-Dodecenoyl-CoA + H2O (R04170, EC 4.2.1.17). Catalysed by enoyl-CoA hydratase: echA8, echA12, echA14, echA17; 3-hydroxyacyl-CoA dehydrogenase / enoyl-CoA hydratase / 3-hydroxybutyryl-CoA epimerase: fadB.
11) (S)-3-Hydroxydodecanoyl-CoA <=> 3-Oxododecanoyl-CoA. (S)-3-Hydroxydodecanoyl-CoA + NAD+ <=> 3-Oxododecanoyl-CoA + NADH + H+ (R04741, EC 1.1.1.35). Catalysed by 3-hydroxyacyl-CoA dehydrogenase / enoyl-CoA hydratase / 3-hydroxybutyryl-CoA epimerase: fadB.
12) 3-Oxododecanoyl-CoA <=> Decanoyl-CoA + Acetyl-CoA. Decanoyl-CoA + Acetyl-CoA <=> CoA + 3-Oxododecanoyl-CoA (R04742, EC 2.3.1.16). Catalysed by acetyl-CoA acyltransferase: atoB, MLAC_02810, MLAC_07390, ltp1.
13) Decanoyl-CoA <=> trans-Dec-2-enoyl-CoA. Decanoyl-CoA + FAD <=> trans-Dec-2-enoyl-CoA + FADH2 (R04754, EC 1.3.8.7, 1.3.8.8). Catalysed by acyl-CoA dehydrogenase: MLAC_02800, MLAC_06000, fadE23, fadE13, fadE4, fadE2, fadE1, MLAC_41960, MLAC_44760; long-chain-acyl-CoA dehydrogenase: fadE20.
14) trans-Dec-2-enoyl-CoA <=> (S)-Hydroxydecanoyl-CoA. (S)-Hydroxydecanoyl-CoA <=> trans-Dec-2-enoyl-CoA + H2O (R04744, EC 4.2.1.17). Catalysed by enoyl-CoA hydratase: echA8, echA12, echA14, echA17; 3-hydroxyacyl-CoA dehydrogenase / enoyl-CoA hydratase / 3-hydroxybutyryl-CoA epimerase: fadB.
15) (S)-Hydroxydecanoyl-CoA <=> 3-Oxodecanoyl-CoA. Reaction R04743.
16) 3-Oxodecanoyl-CoA <=> Octanoyl-CoA + Acetyl-CoA. Octanoyl-CoA + Acetyl-CoA <=> CoA + 3-Oxodecanoyl-CoA (R03778, EC 2.3.1.16). Catalysed by acetyl-CoA acyltransferase: atoB, MLAC_02810, MLAC_07390, ltp1.
17) Octanoyl-CoA <=> trans-Oct-2-enoyl-CoA. Octanoyl-CoA + FAD <=> trans-Oct-2-enoyl-CoA + FADH2 (R03777, EC 1.3.8.7, 1.3.8.8). Catalysed by acyl-CoA dehydrogenase: MLAC_02800, MLAC_06000, fadE23, fadE13, fadE4, fadE2, fadE1, MLAC_41960, MLAC_44760; long-chain-acyl-CoA dehydrogenase: fadE20.
18) trans-Oct-2-enoyl-CoA <=> (S)-3-Hydroxyoctanoyl-CoA. (S)-3-Hydroxyoctanoyl-CoA <=> trans-Oct-2-enoyl-CoA + H2O (R04746, EC 4.2.1.17). Catalysed by enoyl-CoA hydratase: echA8, echA12, echA14, echA17; 3-hydroxyacyl-CoA dehydrogenase / enoyl-CoA hydratase / 3-hydroxybutyryl-CoA epimerase: fadB.
19) (S)-3-Hydroxyoctanoyl-CoA <=> 3-Oxooctanoyl-CoA. (S)-3-Hydroxyoctanoyl-CoA + NAD+ <=> 3-Oxooctanoyl-CoA + NADH + H+ (R04745, EC 1.1.1.35). Catalysed by 3-hydroxyacyl-CoA dehydrogenase / enoyl-CoA hydratase / 3-hydroxybutyryl-CoA epimerase: fadB.
20) 3-Oxooctanoyl-CoA <=> Hexanoyl-CoA + Acetyl-CoA. Hexanoyl-CoA + Acetyl-CoA <=> CoA + 3-Oxooctanoyl-CoA (R04747, EC 2.3.1.16). Catalysed by acetyl-CoA acyltransferase: atoB, MLAC_02810, MLAC_07390, ltp1.
21) Hexanoyl-CoA <=> trans-Hex-2-enoyl-CoA. Hexanoyl-CoA + FAD <=> trans-Hex-2-enoyl-CoA + FADH2 (R04751, EC 1.3.8.7, 1.3.8.8). Catalysed by acyl-CoA dehydrogenase: MLAC_02800, MLAC_06000, fadE23, fadE13, fadE4, fadE2, fadE1, MLAC_41960, MLAC_44760; long-chain-acyl-CoA dehydrogenase: fadE20.
22) trans-Hex-2-enoyl-CoA <=> (S)-Hydroxyhexanoyl-CoA. (S)-Hydroxyhexanoyl-CoA <=> trans-Hex-2-enoyl-CoA + H2O (R04749, EC 4.2.1.17). Catalysed by enoyl-CoA hydratase: echA8, echA12, echA14, echA17; 3-hydroxyacyl-CoA dehydrogenase / enoyl-CoA hydratase / 3-hydroxybutyryl-CoA epimerase: fadB.
23) (S)-Hydroxyhexanoyl-CoA <=> 3-Oxohexanoyl-CoA. (S)-Hydroxyhexanoyl-CoA + NAD+ <=> 3-Oxohexanoyl-CoA + NADH + H+ (R04748, EC 1.1.1.35). Catalysed by 3-hydroxyacyl-CoA dehydrogenase / enoyl-CoA hydratase / 3-hydroxybutyryl-CoA epimerase: fadB.
24) 3-Oxohexanoyl-CoA <=> Butanoyl-CoA + Acetyl-CoA. Acetyl-CoA + Butanoyl-CoA <=> CoA + 3-Oxohexanoyl-CoA (R01177, EC 2.3.1.16, 2.3.1.9). Catalysed by acetyl-CoA C-acetyltransferase: ltp3_1 (MLAC_00200), atoB, fadA (MLAC_03420), MLAC_04090, fadA3 (MLAC_06350), fadA4 (MLAC_09900), MLAC_10170, MLAC_18100, fadA2 (MLAC_39440), fadA6 (MLAC_47520), fadA5 (MLAC_47620), ltp3_2 (MLAC_47920); acetyl-CoA acyltransferase: atoB, MLAC_02810, MLAC_07390, ltp1.
25) Butanoyl-CoA <=> Crotonoyl-CoA. Butanoyl-CoA + FAD <=> FADH2 + Crotonoyl-CoA (R01175, EC 1.3.8.7). Catalysed by acyl-CoA dehydrogenase: MLAC_02800, MLAC_06000, fadE23, fadE13, fadE4, fadE2, fadE1, MLAC_41960, MLAC_44760.
26) Crotonoyl-CoA <=> (S)-3-Hydroxybutanoyl-CoA. (S)-3-Hydroxybutanoyl-CoA <=> Crotonoyl-CoA + H2O (R03026, EC 4.2.1.17). Catalysed by enoyl-CoA hydratase: echA8, echA12, echA14, echA17; 3-hydroxyacyl-CoA dehydrogenase / enoyl-CoA hydratase / 3-hydroxybutyryl-CoA epimerase: fadB.
27) (S)-3-Hydroxybutanoyl-CoA <=> Acetoacetyl-CoA. (S)-3-Hydroxybutanoyl-CoA + NAD+ <=> Acetoacetyl-CoA + NADH + H+ (R01975, EC 1.1.1.35). Catalysed by 3-hydroxyacyl-CoA dehydrogenase / enoyl-CoA hydratase / 3-hydroxybutyryl-CoA epimerase: fadB.
28) Acetoacetyl-CoA <=> Acetyl-CoA. 2 Acetyl-CoA <=> CoA + Acetoacetyl-CoA (R00238, EC 2.3.1.16, 2.3.1.9). Catalysed by acetyl-CoA C-acetyltransferase: ltp3_1, atoB, fadA, MLAC_04090, fadA3, fadA4, MLAC_10170, MLAC_18100, fadA2, fadA6, fadA5, ltp3_2; acetyl-CoA acyltransferase: atoB, MLAC_02810, MLAC_07390, ltp1.

## Reaction sequence 3
1) Acetyl-CoA <=> Malonyl-CoA. ATP + Acetyl-CoA + HCO3- <=> ADP + Orthophosphate + Malonyl-CoA (R00742, EC 6.4.1.2). Catalysed by acetyl-CoA/propionyl-CoA/long-chain acyl-CoA carboxylase, biotin carboxylase, biotin carboxyl carrier protein: accA3 (MLAC_32480); acetyl-CoA/propionyl-CoA carboxylase carboxyl transferase subunit: accD6 (MLAC_22610).
2) Malonyl-CoA + Acyl-carrier protein <=> Malonyl-[acyl-carrier protein]. Malonyl-CoA + Acyl-carrier protein <=> CoA + Malonyl-[acyl-carrier protein] (R01626, EC 2.3.1.39, 2.3.1.-). Catalysed by [acyl-carrier-protein] S-malonyltransferase: fabD (MLAC_22570), fabD2 (MLAC_35250); fatty acid synthase, bacteria type: fas.
3) Long-chain acyl-CoA + Malonyl-[acyl-carrier protein] => Long-chain 3-oxoacyl-[acyl-carrier protein]. Long-chain acyl-CoA + Malonyl-[acyl-carrier protein] <=> Long-chain 3-oxoacyl-[acyl-carrier protein] + CoA + CO2 (R13257, EC 2.3.1.301). Catalysed by mycobacterial beta-ketoacyl-[acyl-carrier protein] synthase III: fabH (MLAC_36200).
4) From the product of step 2: Long-chain acyl-[acyl-carrier protein] + Malonyl-[acyl-carrier protein] => Long-chain 3-oxoacyl-[acyl-carrier protein]. Long-chain acyl-[acyl-carrier protein] + Malonyl-[acyl-carrier protein] <=> Long-chain 3-oxoacyl-[acyl-carrier protein] + CO2 + Acyl-carrier protein (R13258, EC 2.3.1.293). Catalysed by meromycolic acid 3-oxoacyl-[acyl-carrier protein] synthase I: kasA (MLAC_22590).
5) Long-chain 3-oxoacyl-[acyl-carrier protein] => Long-chain (3R)-3-hydroxyacyl-[acyl-carrier protein]. Long-chain (3R)-3-hydroxyacyl-[acyl-carrier protein] + NADP+ <=> Long-chain 3-oxoacyl-[acyl-carrier protein] + NADPH + H+ (R13259, EC 1.1.1.-). Catalysed by meromycolic acid 3-oxoacyl-[acyl-carrier protein] reductase: fabG1 (MLAC_13500).
6) Long-chain (3R)-3-hydroxyacyl-[acyl-carrier protein] => Long-chain trans-2-enoyl-[acyl-carrier protein]. Long-chain (3R)-3-hydroxyacyl-[acyl-carrier protein] <=> Long-chain trans-2-enoyl-[acyl-carrier protein] + H2O (R13260, EC 4.2.1.-). Catalysed by meromycolic acid (3R)-3-hydroxyacyl-[acyl-carrier protein] dehydratase HadB: hadB (MLAC_35420).
7) Long-chain trans-2-enoyl-[acyl-carrier protein] => Long-chain acyl-[acyl-carrier protein]. Long-chain acyl-[acyl-carrier protein] + NAD+ <=> Long-chain trans-2-enoyl-[acyl-carrier protein] + NADH + H+ (R13261, EC 1.3.1.118). Catalysed by meromycolic acid enoyl-[acyl-carrier protein] reductase: inhA (MLAC_13510).
8) From the product of step 2: Very-long-chain acyl-[acyl-carrier protein] + Malonyl-[acyl-carrier protein] => Very-long-chain 3-oxoacyl-[acyl-carrier protein]. Very-long-chain acyl-[acyl-carrier protein] + Malonyl-[acyl-carrier protein] <=> Very-long-chain 3-oxoacyl-[acyl-carrier protein] + CO2 + Acyl-carrier protein (R13262, EC 2.3.1.293). Catalysed by meromycolic acid 3-oxoacyl-[acyl-carrier protein] synthase I: kasA.
9) Very-long-chain 3-oxoacyl-[acyl-carrier protein] => Very-long-chain (3R)-3-hydroxyacyl-[acyl-carrier protein]. Very-long-chain (3R)-3-hydroxyacyl-[acyl-carrier protein] + NADP+ <=> Very-long-chain 3-oxoacyl-[acyl-carrier protein] + NADPH + H+ (R13263, EC 1.1.1.-). Catalysed by meromycolic acid 3-oxoacyl-[acyl-carrier protein] reductase: fabG1.
10) Very-long-chain (3R)-3-hydroxyacyl-[acyl-carrier protein] => Very-long-chain trans-2-enoyl-[acyl-carrier protein]. Very-long-chain (3R)-3-hydroxyacyl-[acyl-carrier protein] <=> Very-long-chain trans-2-enoyl-[acyl-carrier protein] + H2O (R13264, EC 4.2.1.-). Catalysed by meromycolic acid (3R)-3-hydroxyacyl-[acyl-carrier protein] dehydratase HadB: hadB.
11) Very-long-chain trans-2-enoyl-[acyl-carrier protein] => Very-long-chain acyl-[acyl-carrier protein]. Very-long-chain acyl-[acyl-carrier protein] + NAD+ <=> Very-long-chain trans-2-enoyl-[acyl-carrier protein] + NADH + H+ (R13265, EC 1.3.1.118). Catalysed by meromycolic acid enoyl-[acyl-carrier protein] reductase: inhA.
12) From the product of step 2: Ultra-long-chain mono-unsaturated acyl-[acyl-carrier protein] + Malonyl-[acyl-carrier protein] <=> Ultra-long-chain mono-unsaturated 3-oxo-fatty acyl-[acyl-carrier protein]. Ultra-long-chain mono-unsaturated acyl-[acyl-carrier protein] + Malonyl-[acyl-carrier protein] <=> Ultra-long-chain mono-unsaturated 3-oxo-fatty acyl-[acyl-carrier protein] + CO2 + Acyl-carrier protein (R13266, EC 2.3.1.293). Catalysed by meromycolic acid 3-oxoacyl-[acyl-carrier protein] synthase I: kasA.
13) Ultra-long-chain mono-unsaturated 3-oxo-fatty acyl-[acyl-carrier protein] <=> Ultra-long-chain mono-unsaturated (3R)-3-hydroxyacyl-[acyl-carrier protein]. Ultra-long-chain mono-unsaturated (3R)-3-hydroxyacyl-[acyl-carrier protein] + NADP+ <=> Ultra-long-chain mono-unsaturated 3-oxo-fatty acyl-[acyl-carrier protein] + NADPH + H+ (R13267, EC 1.1.1.-). Catalysed by meromycolic acid 3-oxoacyl-[acyl-carrier protein] reductase: fabG1.
14) Ultra-long-chain mono-unsaturated (3R)-3-hydroxyacyl-[acyl-carrier protein] <=> Ultra-long-chain mono-unsaturated trans-2-enoyl-[acyl-carrier protein]. Ultra-long-chain mono-unsaturated (3R)-3-hydroxyacyl-[acyl-carrier protein] <=> Ultra-long-chain mono-unsaturated trans-2-enoyl-[acyl-carrier protein] + H2O (R13268, EC 4.2.1.-). Catalysed by meromycolic acid (3R)-3-hydroxyacyl-[acyl-carrier protein] dehydratase HadB: hadB.
15) Ultra-long-chain mono-unsaturated trans-2-enoyl-[acyl-carrier protein] <=> Ultra-long-chain mono-unsaturated acyl-[acyl-carrier protein]. Ultra-long-chain mono-unsaturated acyl-[acyl-carrier protein] + NAD+ <=> Ultra-long-chain mono-unsaturated trans-2-enoyl-[acyl-carrier protein] + NADH + H+ (R13269, EC 1.3.1.118). Catalysed by meromycolic acid enoyl-[acyl-carrier protein] reductase: inhA.
16) From the product of step 2: Ultra-long-chain di-unsaturated acyl-[acyl-carrier protein] + Malonyl-[acyl-carrier protein] <=> Ultra-long-chain di-unsaturated 3-oxo-fatty acyl-[acyl-carrier protein]. Ultra-long-chain di-unsaturated acyl-[acyl-carrier protein] + Malonyl-[acyl-carrier protein] <=> Ultra-long-chain di-unsaturated 3-oxo-fatty acyl-[acyl-carrier protein] + CO2 + Acyl-carrier protein (R13270, EC 2.3.1.294). Catalysed by meromycolic acid 3-oxoacyl-[acyl-carrier protein] synthase II: kasB (MLAC_22600).
17) Ultra-long-chain di-unsaturated 3-oxo-fatty acyl-[acyl-carrier protein] <=> Ultra-long-chain di-unsaturated (3R)-3-hydroxyacyl-[acyl-carrier protein]. Ultra-long-chain di-unsaturated (3R)-3-hydroxyacyl-[acyl-carrier protein] + NADP+ <=> Ultra-long-chain di-unsaturated 3-oxo-fatty acyl-[acyl-carrier protein] + NADPH + H+ (R13271, EC 1.1.1.-). Catalysed by meromycolic acid 3-oxoacyl-[acyl-carrier protein] reductase: fabG1.
18) Ultra-long-chain di-unsaturated (3R)-3-hydroxyacyl-[acyl-carrier protein] <=> Ultra-long-chain di-unsaturated trans-2-enoyl-[acyl-carrier protein]. Ultra-long-chain di-unsaturated (3R)-3-hydroxyacyl-[acyl-carrier protein] <=> Ultra-long-chain di-unsaturated trans-2-enoyl-[acyl-carrier protein] + H2O (R13272, EC 4.2.1.-). Catalysed by meromycolic acid (3R)-3-hydroxyacyl-[acyl-carrier protein] dehydratase HadB: hadB; meromycolic acid (3R)-3-hydroxyacyl-[acyl-carrier protein] dehydratase HadC: MLAC_35410.
19) Ultra-long-chain di-unsaturated trans-2-enoyl-[acyl-carrier protein] <=> Ultra-long-chain di-unsaturated acyl-[acyl-carrier protein]. Ultra-long-chain di-unsaturated acyl-[acyl-carrier protein] + NAD+ <=> Ultra-long-chain di-unsaturated trans-2-enoyl-[acyl-carrier protein] + NADH + H+ (R13273, EC 1.3.1.118). Catalysed by meromycolic acid enoyl-[acyl-carrier protein] reductase: inhA.

## Reaction sequence 4
1) Acetyl-CoA + Oxaloacetate <=> Citrate. Citrate + CoA <=> Acetyl-CoA + H2O + Oxaloacetate (R00351, EC 2.3.3.1, 2.3.3.5). Catalysed by citrate synthase: citA (MLAC_03800), gltA2 (MLAC_03860), prpC (MLAC_07220).
2) Citrate <=> Isocitrate. Citrate <=> cis-Aconitate + H2O (R01325, EC 4.2.1.3). Catalysed by aconitate hydratase: acn (MLAC_13420). Then: Isocitrate <=> cis-Aconitate + H2O (R01900, EC 4.2.1.3). Catalysed by aconitate hydratase: acn. Alternatively: Citrate <=> Isocitrate (R01324, EC 4.2.1.3). Catalysed by aconitate hydratase: acn.
3) Isocitrate <=> 2-Oxoglutarate. Isocitrate + NADP+ <=> Oxalosuccinate + NADPH + H+ (R01899, EC 1.1.1.42). Catalysed by isocitrate dehydrogenase: icd (MLAC_33070), icd2 (MLAC_41910). Then: Oxalosuccinate <=> 2-Oxoglutarate + CO2 (R00268, EC 1.1.1.42). Catalysed by isocitrate dehydrogenase: icd, icd2. Alternatively: Isocitrate + NADP+ <=> 2-Oxoglutarate + CO2 + NADPH + H+ (R00267, EC 1.1.1.42). Catalysed by isocitrate dehydrogenase: icd, icd2.
4) 2-Oxoglutarate + Enzyme N6-(lipoyl)lysine => [Dihydrolipoyllysine-residue succinyltransferase] S-succinyldihydrolipoyllysine. 2-Oxoglutarate + Thiamin diphosphate <=> 3-Carboxy-1-hydroxypropyl-ThPP + CO2 (R00621, EC 1.2.4.2). Catalysed by multifunctional 2-oxoglutarate metabolism enzyme: kgd (MLAC_08740). Then: 3-Carboxy-1-hydroxypropyl-ThPP + Enzyme N6-(lipoyl)lysine <=> [Dihydrolipoyllysine-residue succinyltransferase] S-succinyldihydrolipoyllysine + Thiamin diphosphate (R03316, EC 1.2.4.2). Catalysed by multifunctional 2-oxoglutarate metabolism enzyme: kgd. Alternatively: 2-Oxoglutarate + Enzyme N6-(lipoyl)lysine <=> [Dihydrolipoyllysine-residue succinyltransferase] S-succinyldihydrolipoyllysine + CO2 (R01700, EC 1.2.4.2). Catalysed by multifunctional 2-oxoglutarate metabolism enzyme: kgd.
5) [Dihydrolipoyllysine-residue succinyltransferase] S-succinyldihydrolipoyllysine => Succinyl-CoA + Enzyme N6-(dihydrolipoyl)lysine. Succinyl-CoA + Enzyme N6-(dihydrolipoyl)lysine <=> CoA + [Dihydrolipoyllysine-residue succinyltransferase] S-succinyldihydrolipoyllysine (R02570, EC 2.3.1.61). Catalysed by multifunctional 2-oxoglutarate metabolism enzyme: kgd.
6) Enzyme N6-(dihydrolipoyl)lysine <=> Enzyme N6-(lipoyl)lysine. Enzyme N6-(dihydrolipoyl)lysine + NAD+ <=> Enzyme N6-(lipoyl)lysine + NADH + H+ (R07618, EC 1.8.1.4). Catalysed by dihydrolipoyl dehydrogenase: lpdC (MLAC_36950).
- Alternative to steps 4-5: 2-Oxoglutarate <=> Succinyl-CoA. 2 Reduced ferredoxin + Succinyl-CoA + CO2 + 2 H+ <=> 2 Oxidized ferredoxin + 2-Oxoglutarate + CoA (R01197, EC 1.2.7.11, 1.2.7.3). Catalysed by 2-oxoglutarate/2-oxoacid ferredoxin oxidoreductase subunit alpha: MLAC_25380; 2-oxoglutarate/2-oxoacid ferredoxin oxidoreductase subunit beta: korB (MLAC_25370).
7) Succinyl-CoA <=> Succinate. ATP + Succinate + CoA <=> ADP + Orthophosphate + Succinyl-CoA (R00405, EC 6.2.1.5). Catalysed by succinyl-CoA synthetase alpha subunit: sucD (MLAC_32040); succinyl-CoA synthetase beta subunit: sucC (MLAC_32050).
8) Succinate <=> Fumarate. Quinone + Succinate <=> Hydroquinone + Fumarate (R02164, EC 1.3.5.1). Catalysed by succinate dehydrogenase flavoprotein subunit: sdhA (MLAC_32900), MLAC_39380; succinate dehydrogenase iron-sulfur subunit: sdhB (MLAC_32910), MLAC_39390; succinate dehydrogenase cytochrome b subunit: sdhC (MLAC_32880); succinate dehydrogenase membrane anchor subunit: sdhD (MLAC_32890); succinate dehydrogenase flavoprotein subunit: frdA (MLAC_14340); succinate dehydrogenase iron-sulfur subunit: frdB (MLAC_14350); succinate dehydrogenase subunit C: frdC (MLAC_14360); succinate dehydrogenase subunit D: frdD (MLAC_14370).
9) Fumarate <=> (S)-Malate. (S)-Malate <=> Fumarate + H2O (R01082, EC 4.2.1.2). Catalysed by fumarate hydratase, class II: fumC (MLAC_06740).
10) (S)-Malate <=> Oxaloacetate. (S)-Malate + NAD+ <=> Oxaloacetate + NADH + H+ (R00342, EC 1.1.1.37). Catalysed by malate dehydrogenase: mdh (MLAC_08660). Alternatively: (S)-Malate + Quinone <=> Oxaloacetate + Hydroquinone (R00361, EC 1.1.5.4). Catalysed by malate dehydrogenase (quinone): mqo (MLAC_27700).

## Reaction sequence 5
1) 5-Phospho-alpha-D-ribose 1-diphosphate + L-Glutamine <=> 5-Phosphoribosylamine. 5-Phosphoribosylamine + Diphosphate + L-Glutamate <=> L-Glutamine + 5-Phospho-alpha-D-ribose 1-diphosphate + H2O (R01072, EC 2.4.2.14). Catalysed by amidophosphoribosyltransferase: purF (MLAC_01440).
2) 5-Phosphoribosylamine <=> 5'-Phosphoribosylglycinamide. ATP + 5-Phosphoribosylamine + Glycine <=> ADP + Orthophosphate + 5'-Phosphoribosylglycinamide (R04144, EC 6.3.4.13). Catalysed by phosphoribosylamine---glycine ligase: purD (MLAC_01010).
3) 5'-Phosphoribosylglycinamide <=> 5'-Phosphoribosyl-N-formylglycinamide. 10-Formyltetrahydrofolate + 5'-Phosphoribosylglycinamide <=> Tetrahydrofolate + 5'-Phosphoribosyl-N-formylglycinamide (R04325, EC 2.1.2.2). Catalysed by phosphoribosylglycinamide formyltransferase 1: purN (MLAC_32000). Alternatively: Formate + ATP + 5'-Phosphoribosylglycinamide <=> ADP + Orthophosphate + 5'-Phosphoribosyl-N-formylglycinamide (R06974, EC 6.3.1.21). Catalysed by phosphoribosylglycinamide formyltransferase 2: purT (MLAC_37850).
4) 5'-Phosphoribosyl-N-formylglycinamide <=> 2-(Formamido)-N1-(5'-phosphoribosyl)acetamidine. ATP + 5'-Phosphoribosyl-N-formylglycinamide + L-Glutamine + H2O <=> ADP + Orthophosphate + 2-(Formamido)-N1-(5'-phosphoribosyl)acetamidine + L-Glutamate (R04463, EC 6.3.5.3). Catalysed by phosphoribosylformylglycinamidine synthase subunit PurS: purS (MLAC_01170); phosphoribosylformylglycinamidine synthase subunit PurQ / glutaminase: purQ (MLAC_01180); phosphoribosylformylglycinamidine synthase subunit PurL: purL (MLAC_01370).
5) 2-(Formamido)-N1-(5'-phosphoribosyl)acetamidine <=> Aminoimidazole ribotide. ATP + 2-(Formamido)-N1-(5'-phosphoribosyl)acetamidine <=> ADP + Orthophosphate + Aminoimidazole ribotide (R04208, EC 6.3.3.1). Catalysed by phosphoribosylformylglycinamidine cyclo-ligase: purM (MLAC_01450).
6) Aminoimidazole ribotide <=> 5-Carboxyamino-1-(5-phospho-D-ribosyl)imidazole. ATP + Aminoimidazole ribotide + HCO3- <=> ADP + Orthophosphate + 5-Carboxyamino-1-(5-phospho-D-ribosyl)imidazole (R07404, EC 6.3.4.18). Catalysed by 5-(carboxyamino)imidazole ribonucleotide synthase: purK (MLAC_32360).
7) 5-Carboxyamino-1-(5-phospho-D-ribosyl)imidazole <=> 1-(5-Phospho-D-ribosyl)-5-amino-4-imidazolecarboxylate (R07405, EC 5.4.99.18). Catalysed by 5-(carboxyamino)imidazole ribonucleotide mutase: purE (MLAC_32350).
8) 1-(5-Phospho-D-ribosyl)-5-amino-4-imidazolecarboxylate <=> 1-(5'-Phosphoribosyl)-5-amino-4-(N-succinocarboxamide)-imidazole. ATP + 1-(5-Phospho-D-ribosyl)-5-amino-4-imidazolecarboxylate + L-Aspartate <=> ADP + Orthophosphate + 1-(5'-Phosphoribosyl)-5-amino-4-(N-succinocarboxamide)-imidazole (R04591, EC 6.3.2.6). Catalysed by phosphoribosylaminoimidazole-succinocarboxamide synthase: purC (MLAC_01090).
9) 1-(5'-Phosphoribosyl)-5-amino-4-(N-succinocarboxamide)-imidazole <=> 1-(5'-Phosphoribosyl)-5-amino-4-imidazolecarboxamide. 1-(5'-Phosphoribosyl)-5-amino-4-(N-succinocarboxamide)-imidazole <=> Fumarate + 1-(5'-Phosphoribosyl)-5-amino-4-imidazolecarboxamide (R04559, EC 4.3.2.2). Catalysed by adenylosuccinate lyase: purB (MLAC_01060).

This pathway is Metabolic pathways - Mycobacterium lacus.
KEGG pathway mlj01100
Class: Pathway map
